JB_bin_30_pep (JianfengLiu1/Biohydrogen_GEMs_iMeta): Aromatic Compound degradation
Organism: an organism or community that the file does not name
7 reactions and 1 gene.
The model file names no subsystems; reactions are grouped by the subsystem or pathway that their identifiers have in BiGG, VMH, KEGG or MetaCyc, so a group may be only a fragment of its pathway.

1. Benzoate CoA ligase, EC 6.2.1.25
   ATP + Benzoate + Coenzyme A + 4 H+ -> AMP + Benzoyl-CoA + Diphosphate  (cytosol)

2. Benzoylsuccinyl-CoA thiolase
   Coenzyme A + 4 H+ + O-Succinylbenzoyl-CoA <-> Benzoyl-CoA + Succinyl-CoA  (cytosol)

3. Succinyl:benzoate CoA transferase
   Benzoate + 4 H+ + Succinyl-CoA <-> Benzoyl-CoA + Succinate  (cytosol)
   Genes: JB_bin_30_GM001508

4. Succinyl:4-hydroxybenzoate CoA transferase
   4-Hydroxybenzoate + Succinyl-CoA <-> 4 hydroxybenoyl CoA + Succinate  (cytosol)
   Genes: JB_bin_30_GM001508

5. 4-hydroxybenzoylCoA reducatse
   Ferredoxin (reduced form 4:2) + 4 hydroxybenoyl CoA + 6 H+ -> Ferredoxin (oxidized form 4:2) + Benzoyl-CoA + H2O  (cytosol)

6. 4-hydroxybenzaldehyde dehydrogenase, EC 1.2.1.28, 1.2.1.64
   4-Hydroxybenzaldehyde + H2O + Nicotinamide adenine dinucleotide -> 4-Hydroxybenzoate + 2 H+ + Nicotinamide adenine dinucleotide - reduced  (cytosol)

7. 4-hydroxybenzoate--coenzyme A ligase, EC 6.2.1.27
   4-Hydroxybenzoate + ATP + Coenzyme A -> 4 hydroxybenoyl CoA + AMP + Diphosphate  (cytosol)